Organism: Homo sapiens
Category: Metabolic

## Reactions
1. NADH + Dihydroxyacetone phosphate + Hydrogen Ion => NAD + Glycerol 3-phosphate; enzyme: Glycerol-3-phosphate dehydrogenase [NAD(+)], cytoplasmic (GPD1)
2. Myristoleoyl-CoA + Glycerol 3-phosphate => Coenzyme A + LPA(14:1(9Z)/0:0); enzyme: Glycerol-3-phosphate acyltransferase 1, mitochondrial (GPAM)
3. LPA(14:1(9Z)/0:0) + Palmitoleyl-CoA => Coenzyme A + PA(14:1(9Z)/16:1(9Z)); enzyme: 1-acyl-sn-glycerol-3-phosphate acyltransferase alpha (AGPAT1)
4. PA(14:1(9Z)/16:1(9Z)) + Water => Phosphate + DG(14:1(9Z)/16:1(9Z)/0:0); enzyme: Phosphatidate phosphatase LPIN1 (LPIN1)
5. DG(14:1(9Z)/16:1(9Z)/0:0) + Erucoyl-CoA => Coenzyme A + TG(14:1(9Z)/16:1(9Z)/22:1(13Z)); enzyme: Diacylglycerol O-acyltransferase 1 (DGAT1)

## Linked pathways
Glycolysis via Dihydroxyacetone phosphate

## Proteins
Glycerol-3-phosphate acyltransferase 1, mitochondrial (GPAM, Q9HCL2); Glycerol-3-phosphate dehydrogenase [NAD(+)], cytoplasmic (GPD1, P21695); 1-acyl-sn-glycerol-3-phosphate acyltransferase alpha (AGPAT1, Q99943); Diacylglycerol O-acyltransferase 1 (DGAT1, O75907); Phosphatidate phosphatase LPIN1 (LPIN1, Q14693)

## Metabolites
Coenzyme A; DG(14:1(9Z)/16:1(9Z)/0:0); Dihydroxyacetone phosphate; Erucoyl-CoA; Glycerol 3-phosphate; Hydrogen Ion; LPA(14:1(9Z)/0:0); Myristoleoyl-CoA; NAD; NADH; PA(14:1(9Z)/16:1(9Z)); Palmitoleyl-CoA; Phosphate; TG(14:1(9Z)/16:1(9Z)/22:1(13Z)); Water

## Summary
A triglyceride (TG, triacylglycerol, TAG, or triacylglyceride) is an ester derived from glycerol and three fatty acids. Triglycerides are the main constituents of body fat in humans and other animals, as well as vegetable fat. They are also present in the blood to enable the bidirectional transference of adipose fat and blood glucose from the liver, and are a major component of human skin oils. (Wikipedia) De novo biosynthesis of triglycerides is also known as the phosphatidic acid pathway, and it is mainly associated with the liver and adipose tissue. All membrane-localized enzymes are coloured dark green in the image. First, dihydroxyacetone phosphate (or glycerone phosphate) from glycolysis is used by the cytosolic enzyme glycerol-3-phosphate dehydrogenase [NAD(+)] to synthesize sn-glycerol 3-phosphate. Second, the mitochondrial outer membrane enzyme glycerol-3-phosphate acyltransferase esterifies an acyl-group to the sn-1 position of sn-glycerol 3-phosphate to form 1-acyl-sn-glycerol 3-phosphate (lysophosphatidic acid or LPA). The next three steps are localized to the endoplasmic reticulum membrane. The enzyme 1-acyl-sn-glycerol-3-phosphate acyltransferase converts LPA into phosphatidic acid (1,2-diacyl-sn-glycerol 3-phosphate) by esterifying an acyl-group to the sn-2 position of the glycerol backbone. Next, magnesium-dependent phosphatidate phosphatase catalyzes the conversion of phosphatidic acid into diacylglycerol. Last, the enzyme diacylglycerol O-acyltransferase synthesizes triacylglycerol from diacylglycerol and a fatty acyl-CoA.

## References
PMID 18238778, PMID 21873652, PMID 16214399, PMID 8944226, PMID 24549054, PMID 7772607, PMID 14702039, PMID 17974005

Pathway: De Novo Triacylglycerol Biosynthesis TG(14:1(9Z)/16:1(9Z)/22:1(13Z)) (SMP0020805, PW021680)